filtered-Reactions.tbl (DriesClose/Validation-PaRMMoSaHN): tetradecanoate biosynthesis (mitochondria)
Organism: an organism or community that the file does not name
24 reactions and 5 genes.

- H+ + Myristoyl-ACP + Malonyl-acyl-carrierprotein- -> CO2 + 3-oxohexadecanoyl-acp + ACP in the cytosol. Tetradecanoyl-[acyl-carrier protein]:malonyl-[acyl-carrier-protein] C-acyltransferase (decarboxylating) (EC 2.3.1.179, 2.3.1.41), encoded by NOEMGP_14415 or NOEMGP_14430 or NOEMGP_14440.
- H+ + Butyryl-ACP + Malonyl-acyl-carrierprotein- -> CO2 + 3-Oxohexanoyl-[acp] + ACP in the cytosol. butyryl-[acyl-carrier protein]:malonyl-[acyl-carrier-protein] C-acyltransferase (decarboxylating) (EC 2.3.1.179, 2.3.1.41), encoded by NOEMGP_14415 or NOEMGP_14430 or NOEMGP_14440.
- H+ + Decanoyl-ACP + Malonyl-acyl-carrierprotein- -> CO2 + 3-oxododecanoyl-acp + ACP in the cytosol. Decanoyl-[acyl-carrier protein]:malonyl-[acyl-carrier-protein] C-acyltransferase (decarboxylating) (EC 2.3.1.179, 2.3.1.41), encoded by NOEMGP_14415 or NOEMGP_14430 or NOEMGP_14440.
- H+ + NADPH + (2E)-Octenoyl-[acp] -> NADP + Octanoyl-ACP in the cytosol. Octanoyl-[acyl-carrier protein]:malonyl-CoA C-acyltransferase(decarboxylating, oxoacyl- and enoyl-reducing and thioester-hydrolysing) (EC 2.3.1.86, 2.3.1.85), encoded by NOEMGP_14425 or NOEMGP_14430.
- H+ + Octanoyl-ACP + Malonyl-acyl-carrierprotein- -> CO2 + 3-oxodecanoyl-acp + ACP in the cytosol. Octanoyl-[acyl-carrier protein]:malonyl-[acyl-carrier-protein] C-acyltransferase (decarboxylating) (EC 2.3.1.179, 2.3.1.41), encoded by NOEMGP_14415 or NOEMGP_14430 or NOEMGP_14440.
- H+ + NADPH + (2E)-Dodecenoyl-[acp] -> NADP + Dodecanoyl-ACP in the cytosol. Dodecanoyl-[acyl-carrier protein]: malonyl-CoA C-acyltransferase(decarboxylating, oxoacyl- and enoyl-reducing and thioester-hydrolysing) (EC 2.3.1.86, 2.3.1.85), encoded by NOEMGP_14425 or NOEMGP_14430.
- H+ + Dodecanoyl-ACP + Malonyl-acyl-carrierprotein- -> CO2 + 3-oxotetradecanoyl-acp + ACP in the cytosol. dodecanoyl-[acyl-carrier-protein]:malonyl-[acyl-carrier-protein] C-acyltransferase (decarboxylating) (EC 2.3.1.179, 2.3.1.41), encoded by NOEMGP_14415 or NOEMGP_14430 or NOEMGP_14440.
- H2O + Dodecanoyl-ACP -> H+ + ACP + ddca in the cytosol. Dodecanoyl-[acyl-carrier-protein] hydrolase (EC 3.1.2.21), encoded by NOEMGP_01235.
- H+ + NADPH + (2E)-Hexenoyl-[acp] -> NADP + Hexanoyl-ACP in the cytosol. Hexanoyl-[acyl-carrier protein]:oxoacyl- and enoyl-reducing and thioester-hydrolysing) (EC 2.3.1.86, 2.3.1.85), encoded by NOEMGP_14425 or NOEMGP_14430.
- H+ + Hexanoyl-ACP + Malonyl-acyl-carrierprotein- -> CO2 + 3-oxooctanoyl-acp + ACP in the cytosol. hexanoyl-[acyl-carrier protein]:malonyl-[acyl-carrier-protein] C-acyltransferase (decarboxylating) (EC 2.3.1.179, 2.3.1.41), encoded by NOEMGP_14415 or NOEMGP_14430 or NOEMGP_14440.
- H+ + NADPH + trans-2,3-Dehydroacyl-[acyl-carrier protein] -> NADP + Acyl-[acyl-carrier protein] in the cytosol. Acyl-[acyl-carrier protein]:NADP+ oxidoreductase (A-specific) (EC 1.3.1.10, 1.3.1.104, 1.3.1.39), encoded by NOEMGP_14425.
- H+ + Malonyl-acyl-carrierprotein- + cis-dec-3-enoyl-[acyl-carrier protein] -> CO2 + ACP + 3-oxo-cis-dodec-5-enoyl-[acyl-carrier protein] in the cytosol. 3-oxoacyl-[acyl-carrier-protein] synthase (n-C12:1) (EC 2.3.1.179, 2.3.1.41), encoded by NOEMGP_14440.
- H+ + Malonyl-acyl-carrierprotein- + cis-dodec-5-enoyl-[acyl-carrier protein] -> CO2 + ACP + 3-oxo-cis-myristol-7-eoyl-[acyl-carrier protein] in the cytosol. 3-oxoacyl-[acyl-carrier-protein] synthase (n-C14:1) (EC 2.3.1.179, 2.3.1.41), encoded by NOEMGP_14440.
- H+ + Malonyl-acyl-carrierprotein- + Tetradecenoyl-ACP -> CO2 + ACP + 3-oxo-cis-palm-9-eoyl-[acyl-carrier protein] in the cytosol. 3-oxoacyl-[acyl-carrier-protein] synthase (n-C16:1) (EC 2.3.1.179, 2.3.1.41), encoded by NOEMGP_14440.
- H+ + Malonyl-acyl-carrierprotein- + Hexadecenoyl-ACP -> CO2 + ACP + 3-oxo-cis-vacc-11-enoyl-[acyl-carrier protein] in the cytosol. 3-oxoacyl-[acyl-carrier-protein] synthase (n-C18:1) (EC 2.3.1.179, 2.3.1.41), encoded by NOEMGP_14440.
- H+ + NADPH + (2E)-Hexadecenoyl-[acp] <-> NADP + Palmitoyl-ACP in the cytosol. trans hexadecenoyl-[acp] reductase (NADPH, B-specific) (EC 1.3.1.10, 1.3.1.104, 1.3.1.39), encoded by NOEMGP_14425.
- H+ + Malonyl-acyl-carrierprotein- + Palmitoyl-ACP -> CO2 + ACP + 3-Oxooctadecanoyl-[acyl-carrier protein] in the cytosol. 3-oxoacyl-[acyl-carrier-protein] synthase (n-C18:0) (EC 2.3.1.179, 2.3.1.41), encoded by NOEMGP_14440.
- 12 H+ + 8 NADPH + 4 Malonyl-acyl-carrierprotein- + Iso-C6:0 ACP -> 4 CO2 + 4 H2O + 8 NADP + 4 ACP + Iso-C14:0 ACP in the cytosol. b-ketoacyl synthetase (Iso-C14:0) (EC 2.3.1.179, 2.3.1.41), encoded by NOEMGP_14440.
- 12 H+ + 8 NADPH + 4 Malonyl-acyl-carrierprotein- + Iso-C7:0 ACP -> 4 CO2 + 4 H2O + 8 NADP + 4 ACP + iso-C15:0 ACP in the cytosol. b-ketoacyl synthetase (Iso-C15:0) (EC 2.3.1.179, 2.3.1.41), encoded by NOEMGP_14440.
- 15 H+ + 10 NADPH + 5 Malonyl-acyl-carrierprotein- + Fatty Acid (n-C5:0 ACP) -> 5 CO2 + 5 H2O + 10 NADP + 5 ACP + pentadecanoyl-ACP (n-C15:0ACP) in the cytosol. b-ketoacyl synthetase (C15:0) (EC 2.3.1.179, 2.3.1.41), encoded by NOEMGP_14440.
- 15 H+ + 10 NADPH + 5 Malonyl-acyl-carrierprotein- + Iso-C6:0 ACP -> 5 CO2 + 5 H2O + 10 NADP + 5 ACP + Iso-C16:0 ACP in the cytosol. b-ketoacyl synthetase (Iso-C16:0) (EC 2.3.1.179, 2.3.1.41), encoded by NOEMGP_14440.
- 18 H+ + 12 NADPH + 6 Malonyl-acyl-carrierprotein- + Fatty Acid (n-C5:0 ACP) -> 6 CO2 + 6 H2O + 12 NADP + 6 ACP + heptadecanoyl-ACP (n-C17:0ACP) in the cytosol. b-ketoacyl synthetase (C17:0) (EC 2.3.1.179, 2.3.1.41), encoded by NOEMGP_14440.
- H+ + Malonyl-acyl-carrierprotein- -> CO2 + Acetyl-ACP in the cytosol. MALONYL-ACPDECARBOX-RXN (EC 2.3.1.179, 2.3.1.41), encoded by NOEMGP_14440.
- H+ + Malonyl-acyl-carrierprotein- + Acetyl-ACP -> CO2 + Acetoacetyl-ACP + ACP in the cytosol. Acyl-[acyl-carrier-protein]:malonyl-[acyl-carrier-protein] C-acyltransferase (decarboxylating) (EC 2.3.1.179, 2.3.1.41), encoded by NOEMGP_14415 or NOEMGP_14430 or NOEMGP_14440.